One subsystem of EMBL GEMs Tamlana nanhaiensis FHC16, a genome-scale metabolic model of Tamlana nanhaiensis FHC16: 8 reactions and 8 genes.
The model file names no subsystems; reactions are grouped by the subsystem or pathway that their identifiers have in BiGG, VMH, KEGG or MetaCyc, so a group may be only a fragment of its pathway.

1. D-serine dehydrogenase
   NADP+ + D-Serine ⇌ 2-Aminomalonate semialdehyde + H+ + NADPH  (cytosol)
   Genes: WP_044625436.1

2. L-serine dehydrogenase, EC 1.1.1.276
   NADP+ + L-Serine ⇌ 2-Aminomalonate semialdehyde + H+ + NADPH  (cytosol)
   Genes: WP_044625436.1

3. Phosphoglycerate dehydrogenase, EC 1.1.1.95
   3-Phospho-D-glycerate + NAD+ → 3-Phosphohydroxypyruvate + H+ + NADH  (cytosol)
   Genes: WP_044625351.1 or WP_044627327.1

4. Phosphoserine transaminase, EC 2.6.1.52
   3-Phosphohydroxypyruvate + L-Glutamate → 2-Oxoglutarate + O-Phospho-L-serine  (cytosol)
   Genes: WP_044627328.1

5. Phosphoserine phosphatase (L-serine), EC 3.1.3.3
   H2O + O-Phospho-L-serine → Phosphate + L-Serine  (cytosol)
   Genes: WP_044626299.1

6. Glycine hydroxymethyltransferase, reversible, EC 2.1.2.1
   L-Serine + 5,6,7,8-Tetrahydrofolate ⇌ Glycine + H2O + 5,10-Methylenetetrahydrofolate  (cytosol)
   Genes: WP_044626349.1

7. Glycine C-acetyltransferase, EC 2.3.1.37
   Acetyl-CoA + Glycine ⇌ L-2-Amino-3-oxobutanoate + CoA  (cytosol)
   Genes: WP_044625463.1

8. L-serine deaminase, EC 4.3.1.19
   L-Serine → Ammonium + Pyruvate  (cytosol)
   Genes: WP_044624929.1

Subsystem: Glycine and Serine Metabolism